Ascorbate and aldarate metabolism in Pseudomonas aeruginosa
Subsystem of Pseudomonas_aeruginosa_T38079_SEED_model (liaochen1988/Source_code_for_Pseudomonas_Metabolomics_Paper), a genome-scale metabolic model of Pseudomonas aeruginosa. It holds 3 reactions and 4 genes.
The model file names no subsystems; reactions are grouped by the subsystem or pathway that their identifiers have in BiGG, VMH, KEGG or MetaCyc, so a group may be only a fragment of its pathway.

1. galactarate hydro lyase 5 dehydro 4 deoxy D glucarate forming, EC 4.2.1.42
   D-Mucic acid -> H2O + 5-Dehydro-4-deoxy-D-glucarate  (cytosol_0)
   Genes: fig|287.6628.peg.6012

2. rxn07493, EC 2.7.7.-, 2.7.7.69
   Phosphate + H+ + GDP-L-galactose <-> GDP + L-Galactose 1-phosphate  (cytosol_0)
   Genes: fig|287.6628.peg.636

3. 2-Dehydro-3-deoxy-L-arabinonate hydro-lyase, EC 4.2.1.141, 4.2.1.43
   2-Dehydro-3-deoxy-L-pentonate -> H2O + 2,5-Dioxopentanoate  (cytosol_0)
   Genes: fig|287.6628.peg.6320 or fig|287.6628.peg.6319